# Two-component system - Streptococcus dysgalactiae subsp. equisimilis AC-2713
KEGG pathway sdc02020
Organism: Streptococcus dysgalactiae subsp. equisimilis AC-2713 (Prokaryotes > Bacteria > Bacilli > Streptococcus)
Derived from the reference map by orthology, which does not show that the pathway is active here.
Class: Environmental Information Processing > Signal transduction

Two-component signal transduction systems enable bacteria to sense, respond, and adapt to changes in their environment or in their intracellular state. Each two-component system consists of a sensor protein-histidine kinase (HK) and a response regulator (RR). In the prototypical two-component pathway, the sensor HK phosphorylates its own conserved His residue in response to a signal(s) in the environment. Subsequently, the phosphoryl group of HK is transferred onto a specific Asp residue on the RR. The activated RR can then effect changes in cellular physiology, often by regulating gene expression. Two-component pathways thus often enable cells to sense and respond to stimuli by inducing changes in transcription.

Interactions and regulation (reference wiring, genes placed by orthology):
  Orthophosphate is linked to pnpS (relation type not given).
  pnpS activates phoP by phosphorylation.
  Bacitracin/Ramoplanin A2/Vancomycin is linked to yvqE (relation type not given).
  yvqE activates yvqC by phosphorylation.
  yvqC induces expression of yvqE and yvqC.
  vicK activates vicR by phosphorylation.
  salK activates salR by phosphorylation.
  Bacitracin is linked to the complex of bceB + SDSE_1007 [braD] (relation type not given).
  ciaH inhibits ciaR.
  ciaR induces expression of ciaR and ciaH.
  covS activates covR by phosphorylation.
  ihk activates irr by phosphorylation.
  lytS activates lytT by phosphorylation.
  lytT induces expression of lrgA and lrgB.
  comD group (comD, rocA, fasC, fasB) activates comE/fasA by phosphorylation.
  yesM activates yesN by phosphorylation.
  bceB activates bceS.
  bceS activates bceR by phosphorylation.
  bceR induces expression of SDSE_1007 [braD] and bceB.

Genes:
  dnaA (SDSE_0001): Chromosomal replication initiator protein dnaA [K02313]
  SDSE_0012: beta-lactamase class C [K01467; EC 3.5.2.6]
  ACP1 (SDSE_0062): ACP1; [K25307; EC 3.1.3.48]
  cydA (SDSE_0121): cytochrome d ubiquinol oxidase subunit I [K00425; EC 7.1.1.7]
  cydB (SDSE_0122): cydB; [K00426; EC 7.1.1.7]
  salK (SDSE_0301): salK; [K14988]
  salR (SDSE_0302): Transcriptional regulatory protein degU [K14989]
  SDSE_0328: putative competence protein ComX1 [K12296]
  lytS (SDSE_0342): lytS; [K07704; EC 2.7.13.3]
  lytT (SDSE_0343): Sensory transduction protein lytT [K07705]
  lrgA (SDSE_0344): UPF0299 membrane protein YE2790 [K05338]
  lrgB (SDSE_0345): Antiholin-like protein lrgB [K05339]
  SDSE_0380: competence-specific sigma factor [K12296]
  covR (SDSE_0412): Probable transcriptional regulator ycf27 [K18941]
  covS (SDSE_0413): sensor histidine kinase [K18940; EC 2.7.13.3]
  comE (SDSE_0541): Uncharacterized response regulatory protein ypdB [K07707]
  comD (SDSE_0542): comD; [K07706; EC 2.7.13.3]
  fadA (SDSE_0591): fadA; [K00626; EC 2.3.1.9]
  vicR (SDSE_0598): Transcriptional regulatory protein yycF [K07668]
  vicK (SDSE_0599): two-component sensor histidine kinase [K07652; EC 2.7.13.3]
  phoP (SDSE_0619): Probable transcriptional regulator ycf27 [K07658]
  pnpS (SDSE_0620): pnpS; [K07636; EC 2.7.13.3]
  pstS (SDSE_0621): Phosphate-binding protein pstS 2 [K02040]
  malP (SDSE_0908): Citrate-sodium symporter [K11616]
  SDSE_0909: malate dehydrogenase (oxaloacetate-decarboxylating) [K00027; EC 1.1.1.38]
  irr (SDSE_0966): Probable transcriptional regulator ycf27 [K18987]
  ihk (SDSE_0967): two-component system histidine kinase [K18986; EC 2.7.13.3]
  bceS (SDSE_1004): sensor histidine kinase [K19081; EC 2.7.13.3]
  bceR (SDSE_1005): Probable transcriptional regulator ycf27 [K19082]
  bceB (SDSE_1006): ABC transporter permease protein yxdM [K19084]
  SDSE_1007: Methionine import ATP-binding protein metN [K19083]
  citC (SDSE_1010): (citrate (pro-3S)-lyase) ligase [K01910; EC 6.2.1.22]
  citX (SDSE_1013): 2'-(5''-triphosphoribosyl)-3'-dephospho-CoA:apo-citrate lyase [K05964; EC 2.7.7.61]
  citF (SDSE_1014): citF; [K01643; EC 2.8.3.10]
  citE (SDSE_1015): citrate lyase beta chain / citryl-CoA lyase subunit [K01644; EC 4.1.3.34]
  citD (SDSE_1016): citrate lyase subunit gamma [K01646]
  citG (SDSE_1023): citG; [K05966; EC 2.4.2.52]
  ciaH (SDSE_1087): sensor protein CiaH [K14982; EC 2.7.13.3]
  ciaR (SDSE_1088): Response regulator mprA [K14983]
  pstS (SDSE_1095): Phosphate-binding protein pstS 1 [K02040]
  yesN (SDSE_1187): Uncharacterized response regulatory protein SERP2406 [K07720]
  dltD (SDSE_1289): Protein dltD Flags: Precursor [K03740]
  dltC (SDSE_1290): dltC; [K03367, K14188; EC 6.1.1.13, 6.1.1.13]
  dltB (SDSE_1291): Protein dltB [K03739]
  dltA (SDSE_1292): D-alanine--poly(phosphoribitol) ligase subunit 1 [K03367; EC 6.1.1.13]
  SDSE_1476: Monocarboxylate transporter 12 [K08177]
  yesM (SDSE_1658): yesM; [K07718; EC 2.7.13.3]
  yesN (SDSE_1659): Uncharacterized response regulatory protein SAR0214 [K07720]
  yesN (SDSE_1729): Chemotaxis response regulator protein-glutamate methylesterase [K07720]
  yesM (SDSE_1730): yesM; [K07718; EC 2.7.13.3]
  rocA (SDSE_1737): rocA; [K07706; EC 2.7.13.3]
  yvqC (SDSE_1783): Transcriptional regulatory protein liaR [K11618]
  yvqE (SDSE_1784): yvqE; [K11617; EC 2.7.13.3]
  yvqF (SDSE_1785): Protein liaF [K11622]
  atoB (SDSE_1795): acetyl-CoA acetyltransferase [K00626; EC 2.3.1.9]
  atoD (SDSE_1796): acetate CoA-transferase alpha subunit [K01034; EC 2.8.3.8, 2.8.3.9]
  atoA (SDSE_1797): acetate CoA-transferase beta subunit [K01035; EC 2.8.3.8, 2.8.3.9]
  SDSE_1913: zinc D-Ala-D-Ala carboxypeptidase [K07260; EC 3.4.17.14]
  glnA (SDSE_2019): glutamine synthetase, type I [K01915; EC 6.3.1.2]
  fasA (SDSE_2055): Accessory gene regulator A [K07707]
  fasC (SDSE_2056): sensory transduction protein kinase [K07706; EC 2.7.13.3]
  fasB (SDSE_2057): fasB; [K07706; EC 2.7.13.3]
  htrA (SDSE_2286): htrA; [K04771; EC 3.4.21.107]

Compounds on the reference map, across all species:
Oxygen; Orthophosphate; Pyruvate; L-Glutamate; D-Glucose; Manganese; Oxaloacetate; Zinc cation; Succinate; L-Aspartate; L-Glutamine; Copper; Nitrite; D-Glucose 6-phosphate; Fumarate; (S)-Malate; Citrate; Acetoacetate; CO; Potassium cation; Nitrate; Hydrogen; Nickel; Magnesium cation; Ubiquinone; Nitric oxide; L-Noradrenaline; Nitrogen; L-Adrenaline; Menaquinone; L-Fucose; Trimethylamine N-oxide; Bacitracin; Tetrathionate; (3R)-3-Hydroxydodecanoyl-[acyl-carrier protein]; 2-Demethylmenaquinone; Fe-enterobactin; Vancomycin; Lead; Polymyxin B; N-(3-(S)-Hydroxybutyryl)homoserine lactone; 3-Hydroxy-palmitic acid methyl ester; Ramoplanin A2; Colistin sulfate; Fe3+; AI-2; 3',5'-Cyclic diGMP; CAI-1; 12-Methyltetradecanoic acid; cis-11-Methyl-2-dodecenoic acid; AIP-1; CSP; AIP-2; AIP-3; AIP-4; AgrD1 peptide

Related pathways:
  Oxidative phosphorylation; Peptidoglycan biosynthesis; Nitrogen metabolism; Flagellar assembly; Bacterial secretion system
